One subsystem of 2702.299 (emmamglass/Gardnerella_Pangenome), a genome-scale metabolic model of Gardnerella vaginalis: 11 reactions and 3 genes.
The model file names no subsystems; reactions are grouped by the subsystem or pathway that their identifiers have in BiGG, VMH, KEGG or MetaCyc, so a group may be only a fragment of its pathway.
Gene identifiers with a prefix, such as lor:AYI71_00225, appear to be sequence matches in KEGG and can belong to other species.

- 2-methyl-3-hydroxy-butyryl-CoA + NAD <=> 2-Methylacetoacetyl-CoA + NADH + H+ in the cytosol. (2S,3S)-3-hydroxy-2-methylbutanoyl-CoA:NAD+ oxidoreductase (EC 1.1.1.178, 1.1.1.35), encoded by lor:AYI71_00225.
- (2R)-3-hydroxy-2-methylpropanoate + NAD <=> (2S)-2-methyl-3-oxopropanoate + NADH + H+ in the cytosol. 3-Hydroxy-2-methylpropanoate:NAD+ oxidoreductase (EC 1.1.1.31, 1.1.1.35), encoded by lor:AYI71_00225.
- Methacrylyl-CoA + H2O <=> (S)-3-Hydroxyisobutyryl-CoA in the cytosol. (S)-3-Hydroxyisobutyryl-CoA hydro-lyase (EC 4.2.1.17), encoded by dex:HWD60_13890.
- Dimethylacryloyl-CoA + H2O <=> 3-Hydroxyisovaleryl-CoA in the cytosol. Enoyl-Coa Hydratase, 3-Hydroxyisovaleryl-Coa Forming (EC 4.2.1.17), encoded by dex:HWD60_13890.
- 2-methyl-3-hydroxy-butyryl-CoA <=> Tiglyl-CoA + H2O in the cytosol. Unsaturated Acyl-Coa Hydratase (EC 4.2.1.17), encoded by dex:HWD60_13890.
- 4MOP + TPP + H+ <=> 3-Methyl-1-hydroxybutyl-TPP + CO2 in the cytosol. 3-methyl-2-oxobutanoate dehydrogenase, 4-Methyl-2-oxopentanoate transforming (EC 1.2.4.4), encoded by ara:Arad_3395.
- Lipoamide + 3-Methyl-1-hydroxybutyl-TPP <=> S-(3-Methylbutanoyl)-dihydrolipoamide-E + TPP + H+ in the cytosol. rxn07433 (EC 1.2.4.4), encoded by ara:Arad_3395.
- 2-Methyl-1-hydroxybutyl-TPP + Lipoamide <=> S-(2-Methylbutanoyl)-dihydrolipoamide-E + TPP + H+ in the cytosol. rxn07435 (EC 1.2.4.4), encoded by ara:Arad_3395.
- 3MOP + TPP + H+ <=> CO2 + 2-Methyl-1-hydroxybutyl-TPP in the cytosol. 3-methyl-2-oxobutanoate dehydrogenase, 3-Methyl-2-oxopentanoate transforming (EC 1.2.4.4), encoded by ara:Arad_3395.
- 2-Methyl-1-hydroxypropyl-TPP + Lipoamide <=> TPP + S-(2-Methylpropionyl)-dihydrolipoamide in the cytosol. 3-methyl-2-oxobutanoate dehydrogenase, 2-Methyl-1-hydroxypropyl-ThPP transforming (EC 1.2.4.4), encoded by ara:Arad_3395.
- TPP + H+ + 3-Methyl-2-oxobutanoate <=> CO2 + 2-Methyl-1-hydroxypropyl-TPP in the cytosol. 3-methyl-2-oxobutanoate dehydrogenase (EC 1.2.4.4), encoded by ara:Arad_3395.

Subsystem: Valine, leucine and isoleucine degradation